Alanine, aspartate and glutamate metabolism in Lacticaseibacillus paracasei subsp. paracasei Lpp123
Subsystem of Lactobacillus paracasei subsp. paracasei Lpp123 (Tjmoutinho/Lactobacillus), a genome-scale metabolic model of Lacticaseibacillus paracasei subsp. paracasei Lpp123. It holds 12 reactions and 14 genes.
The model file names no subsystems; reactions are grouped by the subsystem or pathway that their identifiers have in BiGG, VMH, KEGG or MetaCyc, so a group may be only a fragment of its pathway.

reaction | equation | compartment | EC | gene rule | PMID
Succinate-semialdehyde:NADP+ oxidoreductase | H2O + NADP + 4-Oxobutanoate -> NADPH + Succinate + 2 H+ | cytosol | 1.2.1.16, 1.2.1.79 | 1256201_._3_._peg_._941 | -
N-Acetyl-L-aspartate amidohydrolase | H2O + N-Acetyl-L-aspartate <-> Acetate + L-Aspartate | cytosol | 3.5.1.15 | 1256201_._3_._peg_._1914 | -
L-Aspartate:2-oxoglutarate aminotransferase | 2-Oxoglutarate + L-Aspartate <-> L-Glutamate + Oxaloacetate | cytosol | 2.6.1.1 | 1256201_._3_._peg_._1083 or 1256201_._3_._peg_._1915 | -
L-Glutamate:ammonia ligase (ADP-forming) | ATP + NH3 + L-Glutamate -> ADP + Phosphate + L-Glutamine + H+ | cytosol | 6.3.1.2 | 1256201_._3_._peg_._1307 | -
L-Glutamate:NADP+ oxidoreductase (transaminating) | NADP + 2 L-Glutamate <-> NADPH + 2-Oxoglutarate + L-Glutamine + H+ | cytosol | 1.4.1.13 | 1256201_._3_._peg_._1394 and 1256201_._3_._peg_._1977 | -
L-Citrulline:L-aspartate ligase (AMP-forming) | ATP + L-Aspartate + Citrulline <-> PPi + AMP + 2 H+ + L-Argininosuccinate | cytosol | 6.3.4.5 | 1256201_._3_._peg_._731 | -
2-(Nomega-L-arginino)succinate arginine-lyase (fumarate-forming) | L-Argininosuccinate <-> L-Arginine + Fumarate | cytosol | 4.3.2.1 | 1256201_._3_._peg_._732 | -
L-Aspartate ammonia-lyase | L-Aspartate <-> NH3 + Fumarate | cytosol | 3.5.1.38, 4.3.1.1 | 1256201_._3_._peg_._2340 | -
Succinate-semialdehyde:NAD+ oxidoreductase | H2O + NAD + 4-Oxobutanoate -> NADH + Succinate + 2 H+ | cytosol | 1.2.1.16, 1.2.1.24 | 1256201_._3_._peg_._941 | -
Carbon-dioxide:ammonia ligase (ADP-forming,carbamate-phosphorylating) | H2O + 2 ATP + CO2 + NH3 <-> 2 ADP + Phosphate + 3 H+ + Carbamoylphosphate | cytosol | 6.3.4.16, 6.3.4.16- | 1256201_._3_._peg_._2346 | -
L-Alanine:NAD+ oxidoreductase (deaminating) | H2O + NAD + L-Alanine <-> NADH + NH3 + Pyruvate + H+ | cytosol | 1.4.1.1 | 1256201_._3_._peg_._2144 or 1256201_._3_._peg_._2145 | -
L-Asparagine amidohydrolase | H2O + L-Asparagine -> NH3 + L-Aspartate | cytosol | 3.5.1.1, 3.5.1.38 | 1256201_._3_._peg_._2614 | -